One subsystem of Generated by homology with MetaCyc database (JunGeng/Microbiota-D3), a genome-scale metabolic model of Streptococcus anginosus C238: 3 reactions and 3 genes.

1. Enzyme IIscr, EC 2.7.1.211
   Hpr-pi-phospho-L-histidines + sucrose -> sucrose 6G-phosphate + -His-  (system)
   Genes: WP_003026168.1

2. sucrose hydrolase;sucrase;sucrose-6-phosphate hydrolase
   sucrose 6G-phosphate + H2O -> beta-D-fructofuranose + beta-D-glucose 6-phosphate  (system)
   Genes: WP_020999797.1

3. fructokinase;ATP:D-fructose 6-phosphotransferase;manno(fructo)kinase, EC 2.7.1.4
   ATP + beta-D-fructofuranose -> ADP + beta-D-fructofuranose 6-phosphate + H+  (system)
   Genes: WP_020999796.1

Genes: WP_020999796.1, WP_020999797.1, WP_003026168.1

Subsystem: sucrose degradation I (sucrose phosphotransferase)